AGORA2 Fusobacterium necrophorum D12: NAD metabolism
Organism: Fusobacterium necrophorum D12
13 reactions and 10 genes.

1. L-aspartate oxidase (ASPO1), EC 1.4.3.16
   L-aspartate + H2O + O2 => Hydrogen peroxide + Ammonium + Oxaloacetate  (cytosol)
   Genes: 556263.3.peg.935

2. L-aspartate oxidase (ASPO6), EC 1.4.3.16
   L-aspartate + O2 => Hydrogen peroxide + H+ + Iminoaspartate  (cytosol)
   Genes: 556263.3.peg.935

3. quinolinate synthase (QULNS), EC 4.1.99.-
   Dihydroxyacetone phosphate + Iminoaspartate => 2 H2O + phosphate + quinolinate(2-)  (cytosol)
   Genes: 556263.3.peg.936

4. Nicotinate-Nucleotide Diphosphorylase (Carboxylating) (NNDPR), EC 2.4.2.19
   2 H+ + 5-Phospho-alpha-D-ribose 1-diphosphate + quinolinate(2-) => CO2 + Nicotinate D-ribonucleotide + Diphosphate  (cytosol)
   Genes: 556263.3.peg.934

5. Nicotinate-Nucleotide Adenylyltransferase (NNATr), EC 2.7.7.1, 2.7.7.18
   ATP + H+ + Nicotinate D-ribonucleotide => Deamino-NAD+ + Diphosphate  (cytosol)
   Genes: 556263.3.peg.769

6. NAD synthase (nh3) (NADS1), EC 6.3.1.5, 6.3.5.1
   ATP + Deamino-NAD+ + Ammonium => AMP + H+ + NAD+ + Diphosphate  (cytosol)
   Genes: 556263.3.peg.482

7. Nicotinate-nucleotide dimethylbenzimidazole phosphoribosyltransferase (NNDMBRT), EC 2.4.2.21
   5,6-Dimethylbenzimidazole + Nicotinate D-ribonucleotide => N1-(5-Phospho-alpha-D-ribosyl)-5,6-dimethylbenzimidazole + H+ + Nicotinate  (cytosol)
   Genes: 556263.3.peg.1331

8. NAPRTase (NAPRT), EC 2.4.2.11
   H+ + Nicotinate + 5-Phospho-alpha-D-ribose 1-diphosphate => Nicotinate D-ribonucleotide + Diphosphate  (cytosol)
   Genes: 556263.3.peg.57

9. nucleotide phosphatase (NP1_r), EC 2.4.2.1
   H+ + Nicotinate + alpha-D-Ribose 1-phosphate <=> Nicotinate D-ribonucleoside + phosphate  (cytosol)
   Genes: 556263.3.peg.398 or 556263.3.peg.495

10. L-aspartate oxidase (ASPO7), EC 1.4.3.16
   L-aspartate + FMN => Reduced FMN + H+ + Iminoaspartate  (cytosol)
   Genes: 556263.3.peg.935

11. NAD Kinase (NADK), EC 2.7.1.23
   ATP + NAD+ => ADP + H+ + NADP+  (cytosol)
   Genes: 556263.3.peg.1909

12. NAD kinase (dTTP) (NADK2), EC 2.7.1.23
   dTTP + NAD+ => dTDP + H+ + NADP+  (cytosol)
   Genes: 556263.3.peg.1909

13. Purine-Nucleoside Phosphorylase (PNP), EC 2.4.2.-, 2.4.2.1
   phosphate + N-Ribosylnicotinamide <=> H+ + Nicotinamide + alpha-D-Ribose 1-phosphate  (cytosol)
   Genes: 556263.3.peg.398 or 556263.3.peg.495